A KEGG organism pathway
Organism: Escherichia coli O78:H11:K80 H10407 (ETEC) (Prokaryotes > Bacteria > Enterobacteria > Escherichia) (part 3 of 3)
Genes are placed on KEGG's reference pathway by orthology. The organism may not use every step.

Further reactions:
- L-Ornithine <=> Putrescine. L-Ornithine <=> Putrescine + CO2 (R00670, EC 4.1.1.17). Catalysed by ornithine decarboxylase: ETEC_0709, ETEC_3155.
- N-Methylputrescine <=> 1-Methylpyrrolinium. N-Methylputrescine + Oxygen + H+ <=> 1-Methylpyrrolinium + Hydrogen peroxide + Ammonia (R04027, EC 1.4.3.21). Catalysed by primary-amine oxidase: ETEC_1461.
- S-Adenosylmethioninamine + Putrescine <=> Spermidine. S-Adenosylmethioninamine + Putrescine <=> 5'-Methylthioadenosine + Spermidine (R01920, EC 2.5.1.16). Catalysed by spermidine synthase: ETEC_0117.
- sn-Glycerol 3-phosphate <=> Glycerone phosphate. sn-Glycerol 3-phosphate + NAD+ <=> Glycerone phosphate + NADH + H+ (R00842, EC 1.1.1.94). Catalysed by glycerol-3-phosphate dehydrogenase (NAD(P)+): ETEC_3851.
- sn-Glycerol 3-phosphate <=> Glycerone phosphate. sn-Glycerol 3-phosphate + NADP+ <=> Glycerone phosphate + NADPH + H+ (R00844, EC 1.1.1.94). Catalysed by glycerol-3-phosphate dehydrogenase (NAD(P)+): ETEC_3851.
- sn-Glycerol 3-phosphate <=> Glycerone phosphate. sn-Glycerol 3-phosphate + FAD <=> Glycerone phosphate + FADH2 (R00848, EC 1.1.5.3). Catalysed by glycerol-3-phosphate dehydrogenase: ETEC_2374, ETEC_3675; glycerol-3-phosphate dehydrogenase subunit B: ETEC_2375; glycerol-3-phosphate dehydrogenase subunit C: ETEC_2376.
- sn-Glycerol 3-phosphate <=> 1-Acyl-sn-glycerol 3-phosphate. sn-Glycerol 3-phosphate + Acyl-CoA <=> 1-Acyl-sn-glycerol 3-phosphate + CoA (R00851, EC 2.3.1.15). Catalysed by glycerol-3-phosphate O-acyltransferase: ETEC_4296.
- sn-Glycerol 3-phosphate <=> 1-Acyl-sn-glycerol 3-phosphate. Acyl phosphate + sn-Glycerol 3-phosphate <=> 1-Acyl-sn-glycerol 3-phosphate + Orthophosphate (R12241, EC 2.3.1.275). Catalysed by acyl phosphate:glycerol-3-phosphate acyltransferase: ETEC_3330.
- D-Ribulose 5-phosphate <=> D-Xylulose 5-phosphate (R01529, EC 5.1.3.1). Catalysed by ribulose-phosphate 3-epimerase: ETEC_3636.
- 2-Polyprenyl-6-methoxyphenol <=> 2-Polyprenyl-6-methoxy-1,4-benzoquinone. 2-Polyprenyl-6-methoxyphenol + Oxygen <=> 2-Polyprenyl-6-methoxy-1,4-benzoquinone + H2O (R08773, EC 1.14.13.-). Catalysed by 2-octaprenyl-6-methoxyphenol hydroxylase: ETEC_3100.
- 2-Polyprenyl-6-methoxy-1,4-benzoquinone <=> 2-Polyprenyl-3-methyl-6-methoxy-1,4-benzoquinone. 2-Polyprenyl-6-methoxy-1,4-benzoquinone + S-Adenosyl-L-methionine <=> 2-Polyprenyl-3-methyl-6-methoxy-1,4-benzoquinone + S-Adenosyl-L-homocysteine (R08774). Catalysed by demethylmenaquinone methyltransferase / 2-methoxy-6-polyprenyl-1,4-benzoquinol methylase: ETEC_4110.
- 2-Polyprenyl-3-methyl-6-methoxy-1,4-benzoquinone <=> 2-Polyprenyl-3-methyl-5-hydroxy-6-methoxy-1,4-benzoquinone. 2-Polyprenyl-3-methyl-6-methoxy-1,4-benzoquinone + Reduced acceptor + Oxygen <=> 2-Polyprenyl-3-methyl-5-hydroxy-6-methoxy-1,4-benzoquinone + Acceptor + H2O (R08775, EC 1.14.13.-). Catalysed by 3-demethoxyubiquinol 3-hydroxylase: ETEC_0690.
- D-Fructose 6-phosphate <=> D-Fructose 1,6-bisphosphate. ATP + D-Fructose 6-phosphate <=> ADP + D-Fructose 1,6-bisphosphate (R00756, EC 2.7.1.11). Catalysed by 6-phosphofructokinase 1: ETEC_4185; 6-phosphofructokinase 2: ETEC_1755.
- D-Fructose 1,6-bisphosphate <=> Glycerone phosphate + D-Glyceraldehyde 3-phosphate (R01068, EC 4.1.2.13). Catalysed by fructose-bisphosphate aldolase, class II: ETEC_3117; fructose-bisphosphate aldolase, class I: ETEC_2236.
- D-Glyceraldehyde 3-phosphate <=> Glycerone phosphate (R01015, EC 5.3.1.1). Catalysed by triosephosphate isomerase (TIM): ETEC_4188.
- D-Glyceraldehyde 3-phosphate <=> 3-Phospho-D-glyceroyl phosphate. D-Glyceraldehyde 3-phosphate + Orthophosphate + NAD+ <=> 3-Phospho-D-glyceroyl phosphate + NADH + H+ (R01061, EC 1.2.1.12). Catalysed by glyceraldehyde 3-phosphate dehydrogenase (phosphorylating): ETEC_1488, ETEC_1811.
- D-Glyceraldehyde 3-phosphate + D-Fructose 6-phosphate <=> D-Erythrose 4-phosphate + D-Xylulose 5-phosphate. D-Fructose 6-phosphate + D-Glyceraldehyde 3-phosphate <=> D-Erythrose 4-phosphate + D-Xylulose 5-phosphate (R01067, EC 2.2.1.1). Catalysed by transketolase: ETEC_2569, ETEC_3127.
- D-Glyceraldehyde 3-phosphate + Sedoheptulose 7-phosphate <=> D-Xylulose 5-phosphate + D-Ribose 5-phosphate. Sedoheptulose 7-phosphate + D-Glyceraldehyde 3-phosphate <=> D-Ribose 5-phosphate + D-Xylulose 5-phosphate (R01641, EC 2.2.1.1). Catalysed by transketolase: ETEC_2569, ETEC_3127.
- D-Ribose 5-phosphate <=> 5-Phospho-alpha-D-ribose 1-diphosphate. ATP + D-Ribose 5-phosphate <=> AMP + 5-Phospho-alpha-D-ribose 1-diphosphate (R01049, EC 2.7.6.1). Catalysed by ribose-phosphate pyrophosphokinase: ETEC_1311.
- D-Ribose 5-phosphate <=> D-Ribulose 5-phosphate (R01056, EC 5.3.1.6). Catalysed by ribose 5-phosphate isomerase A: ETEC_3106; ribose 5-phosphate isomerase B: ETEC_4400.
- D-Glyceraldehyde 3-phosphate + Sedoheptulose 7-phosphate <=> D-Erythrose 4-phosphate + D-Fructose 6-phosphate. Sedoheptulose 7-phosphate + D-Glyceraldehyde 3-phosphate <=> D-Erythrose 4-phosphate + D-Fructose 6-phosphate (R08575, EC 2.2.1.2). Catalysed by transaldolase: ETEC_0008, ETEC_2568.
- D-Fructose 6-phosphate <=> D-Fructose 1,6-bisphosphate. D-Fructose 1,6-bisphosphate + H2O <=> D-Fructose 6-phosphate + Orthophosphate (R00762, EC 3.1.3.11). Catalysed by fructose-1,6-bisphosphatase II: ETEC_3123, ETEC_4194; fructose-1,6-bisphosphatase I: ETEC_4580.
- 2-Oxoadipate <=> Glutaryl-CoA. 2-Oxoadipate + CoA + NAD+ <=> Glutaryl-CoA + CO2 + NADH + H+ (R01933, EC 1.2.1.-). Catalysed by dihydrolipoyl dehydrogenase: ETEC_0112; 2-oxoglutarate dehydrogenase E2 component (dihydrolipoamide succinyltransferase): ETEC_0737.
- Indole <=> L-Tryptophan. L-Serine + Indole <=> L-Tryptophan + H2O (R00674, EC 4.2.1.20). Catalysed by tryptophan synthase alpha chain: ETEC_1362; tryptophan synthase beta chain: ETEC_1363.
- S-Adenosyl-L-methionine <=> S-Adenosylmethioninamine. S-Adenosyl-L-methionine + H+ <=> S-Adenosylmethioninamine + CO2 (R00178, EC 4.1.1.50). Catalysed by S-adenosylmethionine decarboxylase: ETEC_0116.
- Shikimate <=> 3-Dehydroshikimate. Shikimate + NAD+ <=> 3-Dehydroshikimate + NADH + H+ (R06847, EC 1.1.1.282). Catalysed by quinate/shikimate dehydrogenase: ETEC_1725.
- L-Arginine <=> Agmatine. L-Arginine <=> Agmatine + CO2 (R00566, EC 4.1.1.19). Catalysed by arginine decarboxylase: ETEC_4425; arginine decarboxylase: ETEC_3130.
- Agmatine <=> Putrescine. Agmatine + H2O <=> Putrescine + Urea (R01157, EC 3.5.3.11). Catalysed by agmatinase: ETEC_3129.
- Prephenate <=> 3-(4-Hydroxyphenyl)pyruvate. Prephenate + NAD+ <=> 3-(4-Hydroxyphenyl)pyruvate + CO2 + NADH + H+ (R01728, EC 1.3.1.12). Catalysed by chorismate mutase / prephenate dehydrogenase: T-protein.
- Isocitrate <=> Oxalosuccinate. Isocitrate + NADP+ <=> Oxalosuccinate + NADPH + H+ (R01899, EC 1.1.1.42). Catalysed by isocitrate dehydrogenase: ETEC_1260.
- Oxalosuccinate <=> 2-Oxoglutarate. Oxalosuccinate <=> 2-Oxoglutarate + CO2 (R00268, EC 1.1.1.42). Catalysed by isocitrate dehydrogenase: ETEC_1260.
- (S)-Malate <=> Oxaloacetate. (S)-Malate + Quinone <=> Oxaloacetate + Hydroquinone (R00361, EC 1.1.5.4). Catalysed by malate dehydrogenase (quinone): ETEC_2344.
- (S)-Malate <=> Fumarate. (S)-Malate <=> Fumarate + H2O (R01082, EC 4.2.1.2). Catalysed by fumarate hydratase D: ETEC_1708; fumarate hydratase, class I: ETEC_1646, ETEC_4432; fumarate hydratase, class II: ETEC_1645; fumarate hydratase E: ETEC_3122.
- D-Glucose 1-phosphate <=> alpha-D-Glucose 6-phosphate (R00959, EC 5.4.2.2). Catalysed by phosphoglucomutase: ETEC_0705.
- alpha-D-Glucose 6-phosphate <=> beta-D-Glucose 6-phosphate (R02739, EC 5.1.3.15, 5.3.1.9). Catalysed by glucose-6-phosphate 1-epimerase: ETEC_1812; glucose-6-phosphate isomerase: ETEC_4280.
- beta-D-Glucose 6-phosphate <=> D-Glucono-1,5-lactone 6-phosphate. beta-D-Glucose 6-phosphate + NADP+ <=> D-Glucono-1,5-lactone 6-phosphate + NADPH + H+ (R02736, EC 1.1.1.363, 1.1.1.49). Catalysed by glucose-6-phosphate 1-dehydrogenase: ETEC_1885.
- D-Glucono-1,5-lactone 6-phosphate <=> 6-Phospho-D-gluconate. D-Glucono-1,5-lactone 6-phosphate + H2O <=> 6-Phospho-D-gluconate (R02035, EC 3.1.1.31). Catalysed by 6-phosphogluconolactonase: ETEC_0771.
- 6-Phospho-D-gluconate <=> D-Ribulose 5-phosphate. 6-Phospho-D-gluconate + NADP+ <=> D-Ribulose 5-phosphate + CO2 + NADPH + H+ (R01528, EC 1.1.1.44). Catalysed by 6-phosphogluconate dehydrogenase: ETEC_2173.
- 6-Phospho-D-gluconate <=> D-Ribulose 5-phosphate. 6-Phospho-D-gluconate + NAD+ <=> D-Ribulose 5-phosphate + CO2 + NADH + H+ (R10221, EC 1.1.1.343). Catalysed by 6-phosphogluconate dehydrogenase: ETEC_2173.
- beta-D-Glucose 6-phosphate <=> D-Glucono-1,5-lactone 6-phosphate. beta-D-Glucose 6-phosphate + NAD+ <=> D-Glucono-1,5-lactone 6-phosphate + NADH + H+ (R10907, EC 1.1.1.363). Catalysed by glucose-6-phosphate 1-dehydrogenase: ETEC_1885.
- alpha-D-Glucose 6-phosphate <=> beta-D-Fructose 6-phosphate (R02740, EC 5.3.1.9). Catalysed by glucose-6-phosphate isomerase: ETEC_4280.
- alpha-D-Glucose 6-phosphate <=> D-Fructose 6-phosphate (R13199, EC 5.3.1.9). Catalysed by glucose-6-phosphate isomerase: ETEC_4280.
- D-Glucose 1-phosphate <=> D-Glucose 6-phosphate (R08639, EC 5.4.2.2). Catalysed by phosphoglucomutase: ETEC_0705.
- D-Glucose 6-phosphate <=> D-Glucose. ATP + D-Glucose <=> ADP + D-Glucose 6-phosphate (R00299, EC 2.7.1.2). Catalysed by glucokinase: ETEC_2507.
- D-Gluconic acid <=> 6-Phospho-D-gluconate. ATP + D-Gluconic acid <=> ADP + 6-Phospho-D-gluconate (R01737, EC 2.7.1.12). Catalysed by gluconokinase: ETEC_3685.
- D-Glucose <=> D-Glucono-1,5-lactone. D-Glucose + Ubiquinone <=> D-Glucono-1,5-lactone + Ubiquinol (R06620, EC 1.1.5.2). Catalysed by quinoprotein glucose dehydrogenase: ETEC_0120.
- D-Glucose 6-phosphate <=> D-Fructose 6-phosphate (R00771, EC 5.3.1.9). Catalysed by glucose-6-phosphate isomerase: ETEC_4280.
- 1D-myo-Inositol 3-phosphate <=> myo-Inositol. 1D-myo-Inositol 3-phosphate + H2O <=> myo-Inositol + Orthophosphate (R01187, EC 3.1.3.25). Catalysed by myo-inositol-1(or 4)-monophosphatase: ETEC_2690.
- Starch <=> D-Glucose 1-phosphate. Starch + Orthophosphate <=> Amylose + D-Glucose 1-phosphate (R02111, EC 2.4.1.1). Catalysed by glycogen phosphorylase: ETEC_3667, ETEC_3677; 4-alpha-glucanotransferase: ETEC_3666.
- Starch <=> Maltose + Dextrin. Starch <=> Dextrin + Maltose (R02112, EC 3.2.1.1). Catalysed by alpha-amylase: ETEC_2035, ETEC_3814.
- Maltodextrin <=> Maltose. Maltodextrin + H2O <=> Maltose (R11262, EC 3.2.1.1). Catalysed by alpha-amylase: ETEC_2035, ETEC_3814.
- alpha,alpha-Trehalose <=> D-Glucose. alpha,alpha-Trehalose + H2O <=> 2 D-Glucose (R00010, EC 3.2.1.28). Catalysed by alpha,alpha-trehalase: ETEC_1301, ETEC_3765.
- L-Homoserine <=> O-Succinyl-L-homoserine. Succinyl-CoA + L-Homoserine <=> CoA + O-Succinyl-L-homoserine (R01777, EC 2.3.1.46). Catalysed by homoserine O-succinyltransferase/O-acetyltransferase: ETEC_4268.
- O-Succinyl-L-homoserine <=> Succinate + L-Cystathionine. O-Succinyl-L-homoserine + L-Cysteine <=> L-Cystathionine + Succinate (R03260, EC 2.5.1.48). Catalysed by cystathionine gamma-synthase: ETEC_4208.
- Succinate <=> Succinyl-CoA. ATP + Succinate + CoA <=> ADP + Orthophosphate + Succinyl-CoA (R00405, EC 6.2.1.5). Catalysed by succinyl-CoA synthetase alpha subunit: ETEC_0739; succinyl-CoA synthetase beta subunit: ETEC_0738.
- Succinate <=> Fumarate. Quinone + Succinate <=> Hydroquinone + Fumarate (R02164, EC 1.3.5.1). Catalysed by succinate dehydrogenase flavoprotein subunit: ETEC_0734; succinate dehydrogenase iron-sulfur subunit: ETEC_0735; succinate dehydrogenase cytochrome b subunit: ETEC_0732; succinate dehydrogenase membrane anchor subunit: ETEC_0733; succinate dehydrogenase flavoprotein subunit: ETEC_4503; succinate dehydrogenase iron-sulfur subunit: ETEC_4502; succinate dehydrogenase subunit C: ETEC_4501; succinate dehydrogenase subunit D: ETEC_4500.
- L-Threonine <=> Glycine. L-Threonine <=> Glycine + Acetaldehyde (R00751, EC 4.1.2.48). Catalysed by threonine aldolase: ETEC_0937.
- L-Threonine <=> 2-Oxobutanoate. L-Threonine <=> 2-Oxobutanoate + Ammonia (R00996, EC 4.3.1.19). Catalysed by threonine dehydratase: ETEC_3385, ETEC_4055.
- Fe-coproporphyrin III <=> Coproporphyrin III. Fe-coproporphyrin III + 2 H+ <=> Coproporphyrin III + Fe2+ (R11329, EC 4.99.1.9). Catalysed by protoporphyrin/coproporphyrin ferrochelatase: ETEC_0527.
- Aminofructose 6-phosphate <=> Iminoerythrose 4-phosphate. Aminofructose 6-phosphate + D-Ribose 5-phosphate <=> Iminoerythrose 4-phosphate + Sedoheptulose 7-phosphate (R06590, EC 2.2.1.1). Catalysed by transketolase: ETEC_2569, ETEC_3127.
- Cadaverine <=> 5-Aminopentanal. Cadaverine + H2O + Oxygen <=> 5-Aminopentanal + Ammonia + Hydrogen peroxide (R06740, EC 1.4.3.21). Catalysed by primary-amine oxidase: ETEC_1461.
- AMP <=> ADP. ATP + AMP <=> 2 ADP (R00127, EC 2.7.4.3). Catalysed by adenylate kinase: ETEC_0526.
- IMP <=> 1-(5'-Phosphoribosyl)-5-formamido-4-imidazolecarboxamide. IMP + H2O <=> 1-(5'-Phosphoribosyl)-5-formamido-4-imidazolecarboxamide (R01127, EC 3.5.4.10). Catalysed by phosphoribosylaminoimidazolecarboxamide formyltransferase / IMP cyclohydrolase: ETEC_4265.
- IMP <=> Xanthosine 5'-phosphate. IMP + NAD+ + H2O <=> Xanthosine 5'-phosphate + NADH + H+ (R01130, EC 1.1.1.205). Catalysed by IMP dehydrogenase: ETEC_2665.
- Xanthosine 5'-phosphate <=> Xanthine. Xanthosine 5'-phosphate + Diphosphate <=> Xanthine + 5-Phospho-alpha-D-ribose 1-diphosphate (R02142, EC 2.4.2.22, 2.4.2.8). Catalysed by hypoxanthine phosphoribosyltransferase: ETEC_0121; xanthine phosphoribosyltransferase: ETEC_0261.
- Xanthosine 5'-phosphate <=> Xanthosine. Xanthosine 5'-phosphate + H2O <=> Xanthosine + Orthophosphate (R02719, EC 3.1.3.5). Catalysed by 5'-nucleotidase: ETEC_0692; 5'/3'-nucleotidase: ETEC_2935; 5'-nucleotidase / UDP-sugar diphosphatase: ETEC_0532.
- Xanthosine <=> Xanthine. Xanthosine + Orthophosphate <=> Xanthine + alpha-D-Ribose 1-phosphate (R02297, EC 2.4.2.1). Catalysed by purine-nucleoside phosphorylase: ETEC_2519; purine-nucleoside phosphorylase: ETEC_4740; purine/pyrimidine-nucleoside phosphorylase: ETEC_0444.
- L-Asparagine <=> L-Aspartate. ATP + L-Aspartate + Ammonia <=> AMP + Diphosphate + L-Asparagine (R00483, EC 6.3.1.1). Catalysed by aspartate--ammonia ligase: ETEC_4035.
- L-Asparagine <=> L-Aspartate. L-Asparagine + H2O <=> L-Aspartate + Ammonia (R00485, EC 3.5.1.1). Catalysed by L-asparaginase: ETEC_1799, ETEC_3147; L-asparaginase / beta-aspartyl-peptidase: ETEC_0895.
- Sulfate <=> Adenylyl sulfate. ATP + Sulfate <=> Diphosphate + Adenylyl sulfate (R00529, EC 2.7.7.4). Catalysed by sulfate adenylyltransferase subunit 1: ETEC_2942; sulfate adenylyltransferase subunit 2: ETEC_2943.
- L-Asparagine <=> L-Aspartate. ATP + L-Aspartate + L-Glutamine + H2O <=> AMP + Diphosphate + L-Asparagine + L-Glutamate (R00578, EC 6.3.5.4). Catalysed by asparagine synthase (glutamine-hydrolysing): ETEC_0691.
- N-Acetylornithine <=> L-Ornithine. N-Acetylornithine + H2O <=> Acetate + L-Ornithine (R00669, EC 3.5.1.16). Catalysed by acetylornithine deacetylase: ETEC_4225.
- Ethanol <=> Acetaldehyde. Ethanol + NADP+ <=> Acetaldehyde + NADPH + H+ (R00746, EC 1.1.1.2). Catalysed by alcohol/geraniol dehydrogenase (NADP+): ETEC_4610; alcohol dehydrogenase (NADP+): ETEC_0382.
- Ethanol <=> Acetaldehyde. Ethanol + NAD+ <=> Acetaldehyde + NADH + H+ (R00754, EC 1.1.1.1). Catalysed by S-(hydroxymethyl)glutathione dehydrogenase / alcohol dehydrogenase: ETEC_0412; alcohol dehydrogenase: ETEC_2557; acetaldehyde dehydrogenase / alcohol dehydrogenase: ETEC_1343; alcohol dehydrogenase, propanol-preferring: ETEC_1548; alcohol dehydrogenase: ETEC_3833.
- 5-Phosphoribosylamine <=> 5-Phospho-alpha-D-ribose 1-diphosphate. 5-Phosphoribosylamine + Diphosphate + L-Glutamate <=> L-Glutamine + 5-Phospho-alpha-D-ribose 1-diphosphate + H2O (R01072, EC 2.4.2.14). Catalysed by amidophosphoribosyltransferase: ETEC_2448.
- L-Leucine <=> 4-Methyl-2-oxopentanoate. L-Leucine + 2-Oxoglutarate <=> 4-Methyl-2-oxopentanoate + L-Glutamate (R01090, EC 2.6.1.42). Catalysed by branched-chain amino acid aminotransferase: ETEC_4053.
- Phenyllactate <=> Phenylpyruvate. Phenyllactate + NAD+ <=> Phenylpyruvate + NADH + H+ (R01370, EC 1.1.1.237). Catalysed by hydroxycarboxylate dehydrogenase B: ETEC_0868.
- Phenyllactate <=> Phenylpyruvate. Phenyllactate + NADP+ <=> Phenylpyruvate + NADPH + H+ (R01371, EC 1.1.1.237). Catalysed by hydroxycarboxylate dehydrogenase B: ETEC_0868.
- alpha-D-Glucose <=> beta-D-Glucose (R01602, EC 5.1.3.3). Catalysed by aldose 1-epimerase: ETEC_0760, ETEC_4149.
- beta-D-Glucose <=> beta-D-Glucose 6-phosphate. ATP + beta-D-Glucose <=> ADP + beta-D-Glucose 6-phosphate (R01600, EC 2.7.1.2). Catalysed by glucokinase: ETEC_2507.
- Apo-[acyl-carrier protein] <=> Acyl-carrier protein. CoA + Apo-[acyl-carrier protein] <=> Adenosine 3',5'-bisphosphate + Acyl-carrier protein (R01625, EC 2.7.8.7). Catalysed by holo-[acyl-carrier protein] synthase: ETEC_2776; enterobactin synthetase component D / holo-[acyl-carrier protein] synthase: ETEC_0612.
- alpha-D-Glucose <=> alpha-D-Glucose 6-phosphate. ATP + alpha-D-Glucose <=> ADP + alpha-D-Glucose 6-phosphate (R01786, EC 2.7.1.2). Catalysed by glucokinase: ETEC_2507.
- (S)-3-Hydroxybutanoyl-CoA <=> Acetoacetyl-CoA. (S)-3-Hydroxybutanoyl-CoA + NAD+ <=> Acetoacetyl-CoA + NADH + H+ (R01975, EC 1.1.1.35). Catalysed by 3-hydroxyacyl-CoA dehydrogenase / enoyl-CoA hydratase / 3-hydroxybutyryl-CoA epimerase: ETEC_2476; 3-hydroxyacyl-CoA dehydrogenase / enoyl-CoA hydratase / 3-hydroxybutyryl-CoA epimerase / enoyl-CoA isomerase: ETEC_4121.
- N-Acetylornithine <=> N-Acetyl-L-glutamate 5-semialdehyde. N-Acetylornithine + 2-Oxoglutarate <=> N-Acetyl-L-glutamate 5-semialdehyde + L-Glutamate (R02283, EC 2.6.1.11). Catalysed by acetylornithine/N-succinyldiaminopimelate aminotransferase: ETEC_3610.
- Bilirubin beta-diglucuronide <=> D-Urobilinogen. Bilirubin beta-diglucuronide + 2 H2O + 3 Reduced acceptor <=> D-Urobilinogen + 2 D-Glucuronate + 3 Acceptor (R04979, EC 3.2.1.31). Catalysed by beta-glucuronidase: ETEC_1651.
- Prunasin <=> Mandelonitrile. Prunasin + H2O <=> Mandelonitrile + D-Glucose (R02558, EC 3.2.1.21). Catalysed by beta-glucosidase: ETEC_2268.
- Prunasin <=> Amygdalin. Prunasin + D-Glucose <=> Amygdalin + H2O (R02985, EC 3.2.1.21). Catalysed by beta-glucosidase: ETEC_2268.
- (S)-3-Hydroxybutanoyl-CoA <=> Crotonoyl-CoA. (S)-3-Hydroxybutanoyl-CoA <=> Crotonoyl-CoA + H2O (R03026, EC 4.2.1.150, 4.2.1.17). Catalysed by enoyl-CoA hydratase: ETEC_1468; short-chain-enoyl-CoA hydratase: crt (ETEC_4555); 3-hydroxyacyl-CoA dehydrogenase / enoyl-CoA hydratase / 3-hydroxybutyryl-CoA epimerase: ETEC_2476; 3-hydroxyacyl-CoA dehydrogenase / enoyl-CoA hydratase / 3-hydroxybutyryl-CoA epimerase / enoyl-CoA isomerase: ETEC_4121.
- (R)-3-(4-Hydroxyphenyl)lactate <=> 3-(4-Hydroxyphenyl)pyruvate. (R)-3-(4-Hydroxyphenyl)lactate + NAD+ <=> 3-(4-Hydroxyphenyl)pyruvate + NADH + H+ (R03337, EC 1.1.1.237). Catalysed by hydroxycarboxylate dehydrogenase B: ETEC_0868.
- (R)-3-(4-Hydroxyphenyl)lactate <=> 3-(4-Hydroxyphenyl)pyruvate. (R)-3-(4-Hydroxyphenyl)lactate + NADP+ <=> 3-(4-Hydroxyphenyl)pyruvate + NADPH + H+ (R03339, EC 1.1.1.237). Catalysed by hydroxycarboxylate dehydrogenase B: ETEC_0868.
- 5-Phosphoribosylamine <=> 5'-Phosphoribosylglycinamide. ATP + 5-Phosphoribosylamine + Glycine <=> ADP + Orthophosphate + 5'-Phosphoribosylglycinamide (R04144, EC 6.3.4.13). Catalysed by phosphoribosylamine---glycine ligase: ETEC_4264.
- 5'-Phosphoribosylglycinamide <=> 5'-Phosphoribosyl-N-formylglycinamide. 10-Formyltetrahydrofolate + 5'-Phosphoribosylglycinamide <=> Tetrahydrofolate + 5'-Phosphoribosyl-N-formylglycinamide (R04325, EC 2.1.2.2). Catalysed by phosphoribosylglycinamide formyltransferase 1: ETEC_2605.
- 5'-Phosphoribosyl-N-formylglycinamide <=> 2-(Formamido)-N1-(5'-phosphoribosyl)acetamidine. ATP + 5'-Phosphoribosyl-N-formylglycinamide + L-Glutamine + H2O <=> ADP + Orthophosphate + 2-(Formamido)-N1-(5'-phosphoribosyl)acetamidine + L-Glutamate (R04463, EC 6.3.5.3). Catalysed by phosphoribosylformylglycinamidine synthase: ETEC_2714.
- 2-(Formamido)-N1-(5'-phosphoribosyl)acetamidine <=> Aminoimidazole ribotide. ATP + 2-(Formamido)-N1-(5'-phosphoribosyl)acetamidine <=> ADP + Orthophosphate + Aminoimidazole ribotide (R04208, EC 6.3.3.1). Catalysed by phosphoribosylformylglycinamidine cyclo-ligase: ETEC_2604.
- Aminoimidazole ribotide <=> 5-Carboxyamino-1-(5-phospho-D-ribosyl)imidazole. ATP + Aminoimidazole ribotide + HCO3- <=> ADP + Orthophosphate + 5-Carboxyamino-1-(5-phospho-D-ribosyl)imidazole (R07404, EC 6.3.4.18). Catalysed by 5-(carboxyamino)imidazole ribonucleotide synthase: ETEC_0574.
- 5-Carboxyamino-1-(5-phospho-D-ribosyl)imidazole <=> 1-(5-Phospho-D-ribosyl)-5-amino-4-imidazolecarboxylate (R07405, EC 5.4.99.18). Catalysed by 5-(carboxyamino)imidazole ribonucleotide mutase: ETEC_0575.
- 1-(5-Phospho-D-ribosyl)-5-amino-4-imidazolecarboxylate <=> 1-(5'-Phosphoribosyl)-5-amino-4-(N-succinocarboxamide)-imidazole. ATP + 1-(5-Phospho-D-ribosyl)-5-amino-4-imidazolecarboxylate + L-Aspartate <=> ADP + Orthophosphate + 1-(5'-Phosphoribosyl)-5-amino-4-(N-succinocarboxamide)-imidazole (R04591, EC 6.3.2.6). Catalysed by phosphoribosylaminoimidazole-succinocarboxamide synthase: ETEC_2581.
- 1-(5'-Phosphoribosyl)-5-amino-4-(N-succinocarboxamide)-imidazole <=> 1-(5'-Phosphoribosyl)-5-amino-4-imidazolecarboxamide. 1-(5'-Phosphoribosyl)-5-amino-4-(N-succinocarboxamide)-imidazole <=> Fumarate + 1-(5'-Phosphoribosyl)-5-amino-4-imidazolecarboxamide (R04559, EC 4.3.2.2). Catalysed by adenylosuccinate lyase: ETEC_1255.
- 1-(5'-Phosphoribosyl)-5-amino-4-imidazolecarboxamide <=> 1-(5'-Phosphoribosyl)-5-formamido-4-imidazolecarboxamide. 10-Formyltetrahydrofolate + 1-(5'-Phosphoribosyl)-5-amino-4-imidazolecarboxamide <=> Tetrahydrofolate + 1-(5'-Phosphoribosyl)-5-formamido-4-imidazolecarboxamide (R04560, EC 2.1.2.3). Catalysed by phosphoribosylaminoimidazolecarboxamide formyltransferase / IMP cyclohydrolase: ETEC_4265.
- 5'-Phosphoribosylglycinamide <=> 5'-Phosphoribosyl-N-formylglycinamide. Formate + ATP + 5'-Phosphoribosylglycinamide <=> ADP + Orthophosphate + 5'-Phosphoribosyl-N-formylglycinamide (R06974, EC 6.3.1.21). Catalysed by phosphoribosylglycinamide formyltransferase 2: ETEC_1882.
- (2S,3S)-3-Hydroxy-2-methylbutanoyl-CoA <=> 2-Methylacetoacetyl-CoA. (2S,3S)-3-Hydroxy-2-methylbutanoyl-CoA + NAD+ <=> 2-Methylacetoacetyl-CoA + NADH + H+ (R04203, EC 1.1.1.35). Catalysed by 3-hydroxyacyl-CoA dehydrogenase / enoyl-CoA hydratase / 3-hydroxybutyryl-CoA epimerase: ETEC_2476; 3-hydroxyacyl-CoA dehydrogenase / enoyl-CoA hydratase / 3-hydroxybutyryl-CoA epimerase / enoyl-CoA isomerase: ETEC_4121.
- (2S,3S)-3-Hydroxy-2-methylbutanoyl-CoA <=> 2-Methylbut-2-enoyl-CoA. (2S,3S)-3-Hydroxy-2-methylbutanoyl-CoA <=> 2-Methylbut-2-enoyl-CoA + H2O (R04204, EC 4.2.1.17). Catalysed by enoyl-CoA hydratase: ETEC_1468; 3-hydroxyacyl-CoA dehydrogenase / enoyl-CoA hydratase / 3-hydroxybutyryl-CoA epimerase: ETEC_2476; 3-hydroxyacyl-CoA dehydrogenase / enoyl-CoA hydratase / 3-hydroxybutyryl-CoA epimerase / enoyl-CoA isomerase: ETEC_4121.
- 2-Octaprenyl-6-methoxy-1,4-benzoquinone <=> 2-Octaprenyl-3-methyl-6-methoxy-1,4-benzoquinone. 2-Octaprenyl-6-methoxy-1,4-benzoquinone + S-Adenosyl-L-methionine <=> 2-Octaprenyl-3-methyl-6-methoxy-1,4-benzoquinone + S-Adenosyl-L-homocysteine (R04990). Catalysed by demethylmenaquinone methyltransferase / 2-methoxy-6-polyprenyl-1,4-benzoquinol methylase: ETEC_4110.
- 2-Octaprenyl-3-methyl-5-hydroxy-6-methoxy-1,4-benzoquinone <=> Ubiquinone-8. 2-Octaprenyl-3-methyl-5-hydroxy-6-methoxy-1,4-benzoquinone + S-Adenosyl-L-methionine <=> Ubiquinone-8 + S-Adenosyl-L-homocysteine (R05614, EC 2.1.1.64). Catalysed by 2-polyprenyl-6-hydroxyphenyl methylase / 3-demethylubiquinone-9 3-methyltransferase: ETEC_2365.
- Links Sinigrin and Sinigrin-6-phosphate. Sinigrin + Protein N(pi)-phospho-L-histidine <=> Sinigrin-6-phosphate + Protein histidine (R13791, EC 2.7.1.-). Catalysed by beta-glucoside PTS system EIICBA component: ETEC_4013.
- UDP-glucose <=> D-Glucose 1-phosphate. UTP + D-Glucose 1-phosphate <=> Diphosphate + UDP-glucose (R00289, EC 2.7.7.9). Catalysed by UTP--glucose-1-phosphate uridylyltransferase: ETEC_1340, ETEC_2185.
- D-Fructose <=> D-Fructose 6-phosphate. ATP + D-Fructose <=> ADP + D-Fructose 6-phosphate (R00760, EC 2.7.1.4). Catalysed by fructokinase: ETEC_0447.
- Sucrose <=> D-Fructose. Sucrose + H2O <=> D-Fructose + D-Glucose (R00801, EC 3.2.1.20). Catalysed by alpha-glucosidase: ETEC_0456.
- UDP-glucose <=> alpha,alpha'-Trehalose 6-phosphate. UDP-glucose + alpha-D-Glucose 6-phosphate <=> UDP + alpha,alpha'-Trehalose 6-phosphate (R02737, EC 2.4.1.15). Catalysed by trehalose 6-phosphate synthase: ETEC_1927.
- alpha,alpha'-Trehalose 6-phosphate <=> alpha,alpha-Trehalose. alpha,alpha'-Trehalose 6-phosphate + H2O <=> alpha,alpha-Trehalose + Orthophosphate (R02778, EC 3.1.3.12). Catalysed by trehalose 6-phosphate phosphatase: ETEC_1928.
- Enzyme N6-(dihydrolipoyl)lysine + NAD+ <=> Enzyme N6-(lipoyl)lysine + NADH + H+ (R07618, EC 1.8.1.4). Catalysed by dihydrolipoyl dehydrogenase: ETEC_0112.
- Sinigrin-6-phosphate + H2O <=> Allyl isothiocyanate + Sulfate + D-Glucose 6-phosphate (R13792, EC 3.2.1.86). Catalysed by 6-phospho-beta-glucosidase: ETEC_2907, ETEC_3094, ETEC_4012.

Other genes on the map:
- ETEC_3674: thiosulfate sulfurtransferase [K02439; EC 2.8.1.1]
- ETEC_1155: fatty acid/phospholipid synthesis protein [K03621; EC 2.3.1.274]
- ETEC_3424: 2-(all-trans-polyprenyl)phenol 6-hydroxylase (prephenate) accessory factor UbiT [K24843]

This pathway is Biosynthesis of secondary metabolites - Escherichia coli O78:H11:K80 H10407 (ETEC).
KEGG pathway elh01110

Modules complete in this genome:
- Valine/isoleucine biosynthesis, pyruvate => valine / 2-oxobutanoate => isoleucine (M00019)
- Cysteine biosynthesis, serine => cysteine (M00021)
- Shikimate pathway, phosphoenolpyruvate + erythrose-4P => chorismate (M00022)
- Tryptophan biosynthesis, chorismate => tryptophan (M00023)
- Phenylalanine biosynthesis, chorismate => phenylpyruvate => phenylalanine (M00024)
- Riboflavin biosynthesis, plants and bacteria, GTP => riboflavin/FMN/FAD (M00125)
- C10-C20 isoprenoid biosynthesis, bacteria (M00364)
- Histidine biosynthesis, PRPP => histidine (M00026)
- Glyoxylate cycle (M00012)
- Menaquinone biosynthesis, chorismate (+ polyprenyl-PP) => menaquinol (M00116)
- Ubiquinone biosynthesis, prokaryotes, chorismate (+ polyprenyl-PP) => ubiquinol (M00117)
- Pantothenate biosynthesis, valine/L-aspartate => pantothenate (M00119)
- Threonine biosynthesis, aspartate => homoserine => threonine (M00018)
- Heme biosynthesis, plants and bacteria, glutamate => heme (M00121)
- C5 isoprenoid biosynthesis, non-mevalonate pathway (M00096)
- Leucine biosynthesis, 2-oxoisovalerate => 2-oxoisocaproate (M00432)
- Siroheme biosynthesis, glutamyl-tRNA => siroheme (M00846)
- Ubiquinone biosynthesis, O2-independent, prokaryotes, chorismate (+ polyprenyl-PP) => ubiquinol (M00989)
